Organism: Homo sapiens
Category: Metabolite Pathway / Metabolic

Description:
A triglyceride (TG, triacylglycerol, TAG, or triacylglyceride) is an ester derived from glycerol and three fatty acids. Triglycerides are the main constituents of body fat in humans and other animals, as well as vegetable fat. They are also present in the blood to enable the bidirectional transference of adipose fat and blood glucose from the liver, and are a major component of human skin oils. (Wikipedia) De novo biosynthesis of triglycerides is also known as the phosphatidic acid pathway, and it is mainly associated with the liver and adipose tissue. All membrane-localized enzymes are coloured dark green in the image. First, dihydroxyacetone phosphate (or glycerone phosphate) from glycolysis is used by the cytosolic enzyme glycerol-3-phosphate dehydrogenase [NAD(+)] to synthesize sn-glycerol 3-phosphate. Second, the mitochondrial outer membrane enzyme glycerol-3-phosphate acyltransferase esterifies an acyl-group to the sn-1 position of sn-glycerol 3-phosphate to form 1-acyl-sn-glycerol 3-phosphate (lysophosphatidic acid or LPA). The next three steps are localized to the endoplasmic reticulum membrane. The enzyme 1-acyl-sn-glycerol-3-phosphate acyltransferase converts LPA into phosphatidic acid (1,2-diacyl-sn-glycerol 3-phosphate) by esterifying an acyl-group to the sn-2 position of the glycerol backbone. Next, magnesium-dependent phosphatidate phosphatase catalyzes the conversion of phosphatidic acid into diacylglycerol. Last, the enzyme diacylglycerol O-acyltransferase synthesizes triacylglycerol from diacylglycerol and a fatty acyl-CoA.

Reactions:
1. NADH + Dihydroxyacetone phosphate + Hydrogen Ion => NAD + Glycerol 3-phosphate; catalyst: Glycerol-3-phosphate dehydrogenase [NAD(+)], cytoplasmic (GPD1)
2. Palmityl-CoA + Glycerol 3-phosphate => Coenzyme A + LPA(16:0/0:0); catalyst: Glycerol-3-phosphate acyltransferase 1, mitochondrial (GPAM)
3. Pentadecanoyl-CoA + LPA(16:0/0:0) => Coenzyme A + PA(16:0/15:0); catalyst: 1-acyl-sn-glycerol-3-phosphate acyltransferase alpha (AGPAT1)
4. PA(16:0/15:0) + Water => DG(16:0/15:0/0:0) + Phosphate; catalyst: Phosphatidate phosphatase LPIN1 (LPIN1)
5. DG(16:0/15:0/0:0) + Meadoyl-CoA => Coenzyme A + TG(16:0/15:0/20:3(5Z,8Z,11Z)); catalyst: Diacylglycerol O-acyltransferase 1 (DGAT1)

Linked pathways:
Glycolysis via Dihydroxyacetone phosphate

Proteins:
Glycerol-3-phosphate acyltransferase 1, mitochondrial (GPAM, Q9HCL2); Glycerol-3-phosphate dehydrogenase [NAD(+)], cytoplasmic (GPD1, P21695); 1-acyl-sn-glycerol-3-phosphate acyltransferase alpha (AGPAT1, Q99943); Diacylglycerol O-acyltransferase 1 (DGAT1, O75907); Phosphatidate phosphatase LPIN1 (LPIN1, Q14693)

Metabolites:
Coenzyme A; DG(16:0/15:0/0:0); Dihydroxyacetone phosphate; Glycerol 3-phosphate; Hydrogen Ion; LPA(16:0/0:0); Meadoyl-CoA; NAD; NADH; PA(16:0/15:0); Palmityl-CoA; Pentadecanoyl-CoA; Phosphate; TG(16:0/15:0/20:3(5Z,8Z,11Z)); Water

References:
PMID 18238778, PMID 21873652, PMID 16214399, PMID 8944226, PMID 24549054, PMID 7772607, PMID 14702039, PMID 17974005

Pathway: De Novo Triacylglycerol Biosynthesis TG(16:0/15:0/20:3(5Z,8Z,11Z)) (SMP0017644, PW018519)